Transport, periplasmatic in Escherichia coli EC1856 (part 2 of 5)
Subsystem of AGORA2 Escherichia coli EC1856, a genome-scale metabolic model of Escherichia coli EC1856, version 2.01. It holds 1139 reactions.

212. N-(4-Hydroxyphenyl)Propanamide Glucuronide (AM5 Glucuronide) diffusion extracellular to periplasm
   N-(4-Hydroxyphenyl)Propanamide Glucuronide (AM5 Glucuronide) [extracellular space] ⇌ N-(4-Hydroxyphenyl)Propanamide Glucuronide (AM5 Glucuronide) [periplasm]

213. Glucuronate transport in via proton symport N-(4-Hydroxyphenyl)Propanamide Glucuronide (AM5 Glucuronide), periplasmatic
   N-(4-Hydroxyphenyl)Propanamide Glucuronide (AM5 Glucuronide) [periplasm] + H+ [periplasm] → N-(4-Hydroxyphenyl)Propanamide Glucuronide (AM5 Glucuronide) [cytosol] + H+ [cytosol]

214. beta-glucuronidase reaction product export N-(4-Hydroxyphenyl)Propanamide (AM5), periplasmatic
   N-(4-Hydroxyphenyl)Propanamide (AM5) [cytosol] → N-(4-Hydroxyphenyl)Propanamide (AM5) [periplasm]

215. N-(4-Hydroxyphenyl)Propanamide (AM5) diffusion extracellular to periplasm
   N-(4-Hydroxyphenyl)Propanamide (AM5) [extracellular space] ⇌ N-(4-Hydroxyphenyl)Propanamide (AM5) [periplasm]

216. Desmethylnoralfentanil Glucuronide (AM6 Glucuronide) diffusion extracellular to periplasm
   Desmethylnoralfentanil Glucuronide (AM6 Glucuronide) [extracellular space] ⇌ Desmethylnoralfentanil Glucuronide (AM6 Glucuronide) [periplasm]

217. Glucuronate transport in via proton symport Desmethylnoralfentanil Glucuronide (AM6 Glucuronide), periplasmatic
   Desmethylnoralfentanil Glucuronide (AM6 Glucuronide) [periplasm] + H+ [periplasm] → Desmethylnoralfentanil Glucuronide (AM6 Glucuronide) [cytosol] + H+ [cytosol]

218. beta-glucuronidase reaction product export Desmethylnoralfentanil (AM6), periplasmatic
   Desmethylnoralfentanil (AM6) [cytosol] → Desmethylnoralfentanil (AM6) [periplasm]

219. Desmethylnoralfentanil (AM6) diffusion extracellular to periplasm
   Desmethylnoralfentanil (AM6) [extracellular space] ⇌ Desmethylnoralfentanil (AM6) [periplasm]

220. Carboxylamiodarone Glucuronide (M19) diffusion extracellular to periplasm
   Carboxylamiodarone Glucuronide (M19) [extracellular space] ⇌ Carboxylamiodarone Glucuronide (M19) [periplasm]

221. Glucuronate transport in via proton symport Carboxylamiodarone Glucuronide (M19), periplasmatic
   Carboxylamiodarone Glucuronide (M19) [periplasm] + H+ [periplasm] → Carboxylamiodarone Glucuronide (M19) [cytosol] + H+ [cytosol]

222. beta-glucuronidase reaction product export Carboxylamiodarone (M12), periplasmatic
   Carboxylamiodarone (M12) [cytosol] → Carboxylamiodarone (M12) [periplasm]

223. Carboxylamiodarone (M12) diffusion extracellular to periplasm
   Carboxylamiodarone (M12) [extracellular space] ⇌ Carboxylamiodarone (M12) [periplasm]

224. Amiodarone Glucuronide (M16) diffusion extracellular to periplasm
   Amiodarone Glucuronide (M16) [extracellular space] ⇌ Amiodarone Glucuronide (M16) [periplasm]

225. Glucuronate transport in via proton symport Amiodarone Glucuronide (M16), periplasmatic
   Amiodarone Glucuronide (M16) [periplasm] + H+ [periplasm] → Amiodarone Glucuronide (M16) [cytosol] + H+ [cytosol]

226. beta-glucuronidase reaction product export Amiodarone, periplasmatic
   Amiodarone [cytosol] → Amiodarone [periplasm]

227. Amiodarone diffusion extracellular to periplasm
   Amiodarone [extracellular space] ⇌ Amiodarone [periplasm]

228. Amantadine M6 Glucuronide diffusion extracellular to periplasm
   Amantadine M6 Glucuronide [extracellular space] ⇌ Amantadine M6 Glucuronide [periplasm]

229. Glucuronate transport in via proton symport Amantadine M6 Glucuronide, periplasmatic
   Amantadine M6 Glucuronide [periplasm] + H+ [periplasm] → Amantadine M6 Glucuronide [cytosol] + H+ [cytosol]

230. beta-glucuronidase reaction product export Oxidation Product Of M3 M6, periplasmatic
   Oxidation Product Of M3 M6 [cytosol] → Oxidation Product Of M3 M6 [periplasm]

231. Oxidation Product Of M3 M6 diffusion extracellular to periplasm
   Oxidation Product Of M3 M6 [extracellular space] ⇌ Oxidation Product Of M3 M6 [periplasm]

232. 4-Aminobenzoylglycine Glucuronide diffusion extracellular to periplasm
   4-Aminobenzoylglycine Glucuronide [extracellular space] ⇌ 4-Aminobenzoylglycine Glucuronide [periplasm]

233. Glucuronate transport in via proton symport 4-Aminobenzoylglycine Glucuronide, periplasmatic
   4-Aminobenzoylglycine Glucuronide [periplasm] + H+ [periplasm] → 4-Aminobenzoylglycine Glucuronide [cytosol] + H+ [cytosol]

234. beta-glucuronidase reaction product export 4-Aminobenzoylglycine, periplasmatic
   4-Aminobenzoylglycine [cytosol] → 4-Aminobenzoylglycine [periplasm]

235. 4-Aminobenzoylglycine diffusion extracellular to periplasm
   4-Aminobenzoylglycine [extracellular space] ⇌ 4-Aminobenzoylglycine [periplasm]

236. 7-Amino Nitrozepam diffusion extracellular to periplasm
   7-Amino Nitrozepam [extracellular space] ⇌ 7-Amino Nitrozepam [periplasm]

237. L-arabinose diffusion extracellular to periplasm
   L-arabinose [extracellular space] ⇌ L-arabinose [periplasm]

238. L-arabinose transport via ABC system, periplasmatic, EC 3.6.3.17
   L-arabinose [periplasm] + ATP [cytosol] + H2O [cytosol] → ADP [cytosol] + L-arabinose [cytosol] + H+ [cytosol] + phosphate [cytosol]

239. Arbutin diffusion extracellular to periplasm
   Arbutin [extracellular space] ⇌ Arbutin [periplasm]

240. arbutin transport via PEP:Pyr PTS, periplasmatic
   Arbutin [periplasm] + Phosphoenolpyruvate [cytosol] → Arbutin 6-phosphate [cytosol] + Pyruvate [cytosol]

241. L-arginine diffusion extracellular to periplasm
   L-arginine [extracellular space] ⇌ L-arginine [periplasm]

242. Y+Lat2 Utilized Transport, periplasmatic
   L-arginine [periplasm] + Ornithine [cytosol] ⇌ L-arginine [cytosol] + Ornithine [periplasm]

243. ornithine transport via ABC system, periplasmatic, EC 3.6.3.21
   ATP [cytosol] + H2O [cytosol] + Ornithine [periplasm] → ADP [cytosol] + H+ [cytosol] + Ornithine [cytosol] + phosphate [cytosol]

244. putrescine/ornithine antiporter, periplasmatic
   Ornithine [cytosol] + Putrescine [periplasm] ⇌ Ornithine [periplasm] + Putrescine [cytosol]

245. Ornithine diffusion extracellular to periplasm
   Ornithine [extracellular space] ⇌ Ornithine [periplasm]

246. putrescine excretion (cytosol to extracellular), periplasmatic
   Putrescine [cytosol] → Putrescine [periplasm]

247. Putrescine-ABC transport, periplasmatic, EC 3.6.3.31
   ATP [cytosol] + H2O [cytosol] + Putrescine [periplasm] → ADP [cytosol] + H+ [cytosol] + phosphate [cytosol] + Putrescine [cytosol]

248. putrescine transport in via proton symport, periplasmatic
   H+ [periplasm] + Putrescine [periplasm] → H+ [cytosol] + Putrescine [cytosol]

249. Putrescine diffusion extracellular to periplasm
   Putrescine [extracellular space] ⇌ Putrescine [periplasm]

250. L-asparagine diffusion extracellular to periplasm
   L-asparagine [extracellular space] ⇌ L-asparagine [periplasm]

251. L-asparagine reversible transport via proton symport, periplasmatic
   L-asparagine [periplasm] + H+ [periplasm] ⇌ L-asparagine [cytosol] + H+ [cytosol]

252. arsenite diffusion extracellular to periplasm
   arsenite [extracellular space] ⇌ arsenite [periplasm]

253. arsenite transport via diffusion, periplasmatic
   arsenite [periplasm] ⇌ arsenite [cytosol]

254. arsenate diffusion extracellular to periplasm
   arsenate [extracellular space] ⇌ arsenate [periplasm]

255. Arsenate transport via permease, periplasmatic
   arsenate [periplasm] ⇌ arsenate [cytosol]

256. L-aspartate diffusion extracellular to periplasm
   L-aspartate [extracellular space] ⇌ L-aspartate [periplasm]

257. L-aspartate transport via ABC system, periplasmatic, EC 3.6.3.21
   L-aspartate [periplasm] + ATP [cytosol] + H2O [cytosol] → ADP [cytosol] + L-aspartate [cytosol] + H+ [cytosol] + phosphate [cytosol]

258. Aspartate transport via proton symport (2 H) irreversible, periplasmatic
   L-aspartate [periplasm] + 2 H+ [periplasm] → L-aspartate [cytosol] + 2 H+ [cytosol]

259. L-asparate transport via proton symport (3 H), periplasmatic
   L-aspartate [periplasm] + 3 H+ [periplasm] → L-aspartate [cytosol] + 3 H+ [cytosol]

260. beta-glucuronidase reaction product export atorvastatin-acid, periplasmatic
   atorvastatin-acid [cytosol] → atorvastatin-acid [periplasm]

261. atorvastatin-acid diffusion extracellular to periplasm
   atorvastatin-acid [extracellular space] ⇌ atorvastatin-acid [periplasm]

262. atorvastatin-acyl-glucuronide / G2 diffusion extracellular to periplasm
   atorvastatin-acyl-glucuronide / G2 [extracellular space] ⇌ atorvastatin-acyl-glucuronide / G2 [periplasm]

263. Glucuronate transport in via proton symport atorvastatin-acyl-glucuronide / G2, periplasmatic
   atorvastatin-acyl-glucuronide / G2 [periplasm] + H+ [periplasm] → atorvastatin-acyl-glucuronide / G2 [cytosol] + H+ [cytosol]

264. atorvastatin-ether-glucuronide -G1 diffusion extracellular to periplasm
   atorvastatin-ether-glucuronide -G1 [extracellular space] ⇌ atorvastatin-ether-glucuronide -G1 [periplasm]

265. Glucuronate transport in via proton symport atorvastatin-ether-glucuronide -G1, periplasmatic
   atorvastatin-ether-glucuronide -G1 [periplasm] + H+ [periplasm] → atorvastatin-ether-glucuronide -G1 [cytosol] + H+ [cytosol]

266. atorvastatin-lactone-ether-glucuronide / G3 diffusion extracellular to periplasm
   atorvastatin-lactone-ether-glucuronide / G3 [extracellular space] ⇌ atorvastatin-lactone-ether-glucuronide / G3 [periplasm]

267. Glucuronate transport in via proton symport atorvastatin-lactone-ether-glucuronide / G3, periplasmatic
   atorvastatin-lactone-ether-glucuronide / G3 [periplasm] + H+ [periplasm] → atorvastatin-lactone-ether-glucuronide / G3 [cytosol] + H+ [cytosol]

268. beta-glucuronidase reaction product export atorvastatin-lactone, periplasmatic
   atorvastatin-lactone [cytosol] → atorvastatin-lactone [periplasm]

269. atorvastatin-lactone diffusion extracellular to periplasm
   atorvastatin-lactone [extracellular space] ⇌ atorvastatin-lactone [periplasm]

270. Bis-(P-Hydroxy-Phenyl)-Pyridyl-2-Methane Glucuronide diffusion extracellular to periplasm
   Bis-(P-Hydroxy-Phenyl)-Pyridyl-2-Methane Glucuronide [extracellular space] ⇌ Bis-(P-Hydroxy-Phenyl)-Pyridyl-2-Methane Glucuronide [periplasm]

271. Glucuronate transport in via proton symport Bis-(P-Hydroxy-Phenyl)-Pyridyl-2-Methane Glucuronide, periplasmatic
   Bis-(P-Hydroxy-Phenyl)-Pyridyl-2-Methane Glucuronide [periplasm] + H+ [periplasm] → Bis-(P-Hydroxy-Phenyl)-Pyridyl-2-Methane Glucuronide [cytosol] + H+ [cytosol]

272. beta-glucuronidase reaction product export (Bis-(P-Hydroxyphenyl)-Pyridyl-2-Methane, periplasmatic
   (Bis-(P-Hydroxyphenyl)-Pyridyl-2-Methane [cytosol] → (Bis-(P-Hydroxyphenyl)-Pyridyl-2-Methane [periplasm]

273. (Bis-(P-Hydroxyphenyl)-Pyridyl-2-Methane diffusion extracellular to periplasm
   (Bis-(P-Hydroxyphenyl)-Pyridyl-2-Methane [extracellular space] ⇌ (Bis-(P-Hydroxyphenyl)-Pyridyl-2-Methane [periplasm]

274. beta-glucuronidase reaction product export BILR 355, periplasmatic
   BILR 355 [cytosol] → BILR 355 [periplasm]

275. BILR 355 diffusion extracellular to periplasm
   BILR 355 [extracellular space] ⇌ BILR 355 [periplasm]

276. BILR M10 diffusion extracellular to periplasm
   BILR M10 [extracellular space] ⇌ BILR M10 [periplasm]

277. Glucuronate transport in via proton symport BILR M10, periplasmatic
   BILR M10 [periplasm] + H+ [periplasm] → BILR M10 [cytosol] + H+ [cytosol]

278. BILR M12 diffusion extracellular to periplasm
   BILR M12 [extracellular space] ⇌ BILR M12 [periplasm]

279. Glucuronate transport in via proton symport BILR M12, periplasmatic
   BILR M12 [periplasm] + H+ [periplasm] → BILR M12 [cytosol] + H+ [cytosol]

280. beta-glucuronidase reaction product export BILR M14, periplasmatic
   BILR M14 [cytosol] → BILR M14 [periplasm]

281. BILR M14 diffusion extracellular to periplasm
   BILR M14 [extracellular space] ⇌ BILR M14 [periplasm]

282. BILR M15 diffusion extracellular to periplasm
   BILR M15 [extracellular space] ⇌ BILR M15 [periplasm]

283. Glucuronate transport in via proton symport BILR M15, periplasmatic
   BILR M15 [periplasm] + H+ [periplasm] → BILR M15 [cytosol] + H+ [cytosol]

284. BILR M16 diffusion extracellular to periplasm
   BILR M16 [extracellular space] ⇌ BILR M16 [periplasm]

285. Glucuronate transport in via proton symport BILR M16, periplasmatic
   BILR M16 [periplasm] + H+ [periplasm] → BILR M16 [cytosol] + H+ [cytosol]

286. beta-glucuronidase reaction product export BILR M7, periplasmatic
   BILR M7 [cytosol] → BILR M7 [periplasm]

287. BILR M7 diffusion extracellular to periplasm
   BILR M7 [extracellular space] ⇌ BILR M7 [periplasm]

288. Bosentan Glucuronide diffusion extracellular to periplasm
   Bosentan Glucuronide [extracellular space] ⇌ Bosentan Glucuronide [periplasm]

289. Glucuronate transport in via proton symport Bosentan Glucuronide, periplasmatic
   Bosentan Glucuronide [periplasm] + H+ [periplasm] → Bosentan Glucuronide [cytosol] + H+ [cytosol]

290. beta-glucuronidase reaction product export Bosentan, periplasmatic
   Bosentan [cytosol] → Bosentan [periplasm]

291. Bosentan diffusion extracellular to periplasm
   Bosentan [extracellular space] ⇌ Bosentan [periplasm]

292. Biotin diffusion extracellular to periplasm
   Biotin [extracellular space] ⇌ Biotin [periplasm]

293. Biotin uptake via permease (reversible), periplasmatic
   Biotin [periplasm] ⇌ Biotin [cytosol]

294. butanesulfonate diffusion extracellular to periplasm
   butanesulfonate [extracellular space] ⇌ butanesulfonate [periplasm]

295. butanesulfonate transport via ABC system, periplasmatic
   ATP [cytosol] + butanesulfonate [periplasm] + H2O [cytosol] → ADP [cytosol] + butanesulfonate [cytosol] + H+ [cytosol] + phosphate [cytosol]

296. Benzamide transport via proton symport, periplasm
   Benzamide [periplasm] + H+ [periplasm] ⇌ Benzamide [cytosol] + H+ [cytosol]

297. Benzoic Acid Glucuronide diffusion extracellular to periplasm
   Benzoic Acid Glucuronide [extracellular space] ⇌ Benzoic Acid Glucuronide [periplasm]

298. Glucuronate transport in via proton symport Benzoic Acid Glucuronide, periplasmatic
   Benzoic Acid Glucuronide [periplasm] + H+ [periplasm] → Benzoic Acid Glucuronide [cytosol] + H+ [cytosol]

299. beta-glucuronidase reaction product export Benzoate, periplasmatic
   benzoate [cytosol] → benzoate [periplasm]

300. benzoate diffusion extracellular to periplasm
   benzoate [extracellular space] ⇌ benzoate [periplasm]

301. chenodeoxycholate diffusion extracellular to periplasm
   chenodeoxycholate [extracellular space] ⇌ chenodeoxycholate [periplasm]

302. Bile acid transport, chenodeoxycholate, periplasmatic
   chenodeoxycholate [periplasm] + H+ [periplasm] ⇌ chenodeoxycholate [cytosol] + H+ [cytosol]

303. calcium(2+) diffusion extracellular to periplasm, EC 3.6.3.8
   calcium(2+) [extracellular space] ⇌ calcium(2+) [periplasm]

304. Calcium transport via proton antiport, irreversible, periplasmatic
   calcium(2+) [periplasm] + H+ [cytosol] → calcium(2+) [cytosol] + H+ [periplasm]

305. S-carboxy ibuprofen glucuronide diffusion extracellular to periplasm
   S-carboxy ibuprofen glucuronide [extracellular space] ⇌ S-carboxy ibuprofen glucuronide [periplasm]

306. Glucuronate transport in via proton symport (in),S-carboxy ibuprofen glucuronide, periplasmatic
   S-carboxy ibuprofen glucuronide [periplasm] + H+ [periplasm] → S-carboxy ibuprofen glucuronide [cytosol] + H+ [cytosol]

307. beta-glucuronidase reaction product export,S-carboxy ibuprofen, periplasmatic
   S-carboxy ibuprofen [cytosol] → S-carboxy ibuprofen [periplasm]

308. S-carboxy ibuprofen diffusion extracellular to periplasm
   S-carboxy ibuprofen [extracellular space] ⇌ S-carboxy ibuprofen [periplasm]

309. Cob(I)alamin diffusion extracellular to periplasm
   Cob(I)alamin [extracellular space] ⇌ Cob(I)alamin [periplasm]

310. Cob(1)alamin transport via ABC system, periplasmatic, EC 3.6.3.33
   ATP [cytosol] + Cob(I)alamin [periplasm] + H2O [cytosol] → ADP [cytosol] + Cob(I)alamin [cytosol] + H+ [cytosol] + phosphate [cytosol]

311. Cobalamin secretion, periplasmatic
   Cob(I)alamin [cytosol] → Cob(I)alamin [periplasm]

312. Cob(II)alamin diffusion extracellular to periplasm
   Cob(II)alamin [extracellular space] ⇌ Cob(II)alamin [periplasm]

313. Cob(II)alamin transport via ABC system, periplasmatic
   ATP [cytosol] + Cob(II)alamin [periplasm] + H2O [cytosol] → ADP [cytosol] + Cob(II)alamin [cytosol] + H+ [cytosol] + phosphate [cytosol]

314. Carbamazepine Glucuronide diffusion extracellular to periplasm
   Carbamazepine Glucuronide [extracellular space] ⇌ Carbamazepine Glucuronide [periplasm]

315. Glucuronate transport in via proton symport Carbamazepine Glucuronide, periplasmatic
   Carbamazepine Glucuronide [periplasm] + H+ [periplasm] → Carbamazepine Glucuronide [cytosol] + H+ [cytosol]

316. beta-glucuronidase reaction product export Carbamazepine, periplasmatic
   Carbamazepine [cytosol] → Carbamazepine [periplasm]

317. Carbamazepine diffusion extracellular to periplasm
   Carbamazepine [extracellular space] ⇌ Carbamazepine [periplasm]

318. cadmium transport out via ABC system, periplasmatic
   ATP [cytosol] + Cadmium [cytosol] + H2O [cytosol] → ADP [cytosol] + Cadmium [periplasm] + H+ [cytosol] + phosphate [cytosol]

319. Cadmium diffusion extracellular to periplasm
   Cadmium [extracellular space] ⇌ Cadmium [periplasm]

320. CD6168 Glucuronide diffusion extracellular to periplasm
   CD6168 Glucuronide [extracellular space] ⇌ CD6168 Glucuronide [periplasm]

321. Glucuronate transport in via proton symport CD6168 Glucuronide, periplasmatic
   CD6168 Glucuronide [periplasm] + H+ [periplasm] → CD6168 Glucuronide [cytosol] + H+ [cytosol]

322. beta-glucuronidase reaction product export CD6168, periplasmatic
   CD6168 [cytosol] → CD6168 [periplasm]

323. CD6168 diffusion extracellular to periplasm
   CD6168 [extracellular space] ⇌ CD6168 [periplasm]

324. L-cysteinylglycine diffusion extracellular to periplasm
   L-cysteinylglycine [extracellular space] ⇌ L-cysteinylglycine [periplasm]

325. L-cysteinylglycine transport via ABC system, periplasmatic
   ATP [cytosol] + L-cysteinylglycine [periplasm] + H2O [cytosol] → ADP [cytosol] + L-cysteinylglycine [cytosol] + H+ [cytosol] + phosphate [cytosol]

326. Chloramphenicol 3-Glucuronide diffusion extracellular to periplasm
   Chloramphenicol 3-Glucuronide [extracellular space] ⇌ Chloramphenicol 3-Glucuronide [periplasm]

327. Glucuronate transport in via proton symport Chloramphenicol 3-Glucuronide, periplasmatic
   Chloramphenicol 3-Glucuronide [periplasm] + H+ [periplasm] → Chloramphenicol 3-Glucuronide [cytosol] + H+ [cytosol]

328. beta-glucuronidase reaction product export Chloramphenicol, periplasmatic
   Chloramphenicol [cytosol] → Chloramphenicol [periplasm]

329. Chloramphenicol diffusion extracellular to periplasm
   Chloramphenicol [extracellular space] ⇌ Chloramphenicol [periplasm]

330. Cholate diffusion extracellular to periplasm
   Cholate [extracellular space] ⇌ Cholate [periplasm]

331. Bile acid transport, cholate, periplasmatic
   Cholate [periplasm] + H+ [periplasm] ⇌ Cholate [cytosol] + H+ [cytosol]

332. Choline diffusion extracellular to periplasm
   Choline [extracellular space] ⇌ Choline [periplasm]

333. choline transport via proton symport, reversible, periplasmatic
   Choline [periplasm] + H+ [periplasm] ⇌ Choline [cytosol] + H+ [cytosol]

334. Citrate diffusion extracellular to periplasm
   Citrate [extracellular space] ⇌ Citrate [periplasm]

335. Citrate transport via succinate antiport, periplasmatic
   Citrate [periplasm] + Succinate [cytosol] ⇌ Citrate [cytosol] + Succinate [periplasm]

336. succinate transport via proton symport (2 H), periplasmatic
   2 H+ [periplasm] + Succinate [periplasm] → 2 H+ [cytosol] + Succinate [cytosol]

337. Succinate transport via diffusion, periplasmatic
   Succinate [cytosol] ⇌ Succinate [periplasm]

338. Succintate transport via proton symport (3 H), periplasmatic
   3 H+ [periplasm] + Succinate [periplasm] → 3 H+ [cytosol] + Succinate [cytosol]

339. Succinate diffusion extracellular to periplasm
   Succinate [extracellular space] ⇌ Succinate [periplasm]

340. Carboxycelecoxib Glucuronide diffusion extracellular to periplasm
   Carboxycelecoxib Glucuronide [extracellular space] ⇌ Carboxycelecoxib Glucuronide [periplasm]

341. Glucuronate transport in via proton symport Carboxycelecoxib Glucuronide, periplasmatic
   Carboxycelecoxib Glucuronide [periplasm] + H+ [periplasm] → Carboxycelecoxib Glucuronide [cytosol] + H+ [cytosol]

342. beta-glucuronidase reaction product export Carboxycelecoxib, periplasmatic
   Carboxycelecoxib [cytosol] → Carboxycelecoxib [periplasm]

343. Carboxycelecoxib diffusion extracellular to periplasm
   Carboxycelecoxib [extracellular space] ⇌ Carboxycelecoxib [periplasm]

344. Celecoxib Glucuronide diffusion extracellular to periplasm
   Celecoxib Glucuronide [extracellular space] ⇌ Celecoxib Glucuronide [periplasm]

345. Glucuronate transport in via proton symport Celecoxib Glucuronide, periplasmatic
   Celecoxib Glucuronide [periplasm] + H+ [periplasm] → Celecoxib Glucuronide [cytosol] + H+ [cytosol]

346. beta-glucuronidase reaction product export Celecoxib, periplasmatic
   Celecoxib [cytosol] → Celecoxib [periplasm]

347. Celecoxib diffusion extracellular to periplasm
   Celecoxib [extracellular space] ⇌ Celecoxib [periplasm]

348. beta-glucuronidase reaction product export Clopidogrel Carboxylic Acid, periplasmatic
   Clopidogrel Carboxylic Acid [cytosol] → Clopidogrel Carboxylic Acid [periplasm]

349. Clopidogrel Carboxylic Acid diffusion extracellular to periplasm
   Clopidogrel Carboxylic Acid [extracellular space] ⇌ Clopidogrel Carboxylic Acid [periplasm]

350. Clopidogrel Acyl-Beta-D-Glucuronide diffusion extracellular to periplasm
   Clopidogrel Acyl-Beta-D-Glucuronide [extracellular space] ⇌ Clopidogrel Acyl-Beta-D-Glucuronide [periplasm]

351. Glucuronate transport in via proton symport Clopidogrel Acyl-Beta-D-Glucuronide, periplasmatic
   Clopidogrel Acyl-Beta-D-Glucuronide [periplasm] + H+ [periplasm] → Clopidogrel Acyl-Beta-D-Glucuronide [cytosol] + H+ [cytosol]

352. Chloride diffusion extracellular to periplasm
   Chloride [extracellular space] ⇌ Chloride [periplasm]

353. Major Facilitator(MFS) TCDB:2.A.1.14.6, periplasmatic
   Chloride [periplasm] ⇌ Chloride [cytosol]

354. carbon dioxide diffusion extracellular to periplasm
   CO2 [extracellular space] ⇌ CO2 [periplasm]

355. CO2 Transporter via Diffusion, periplasmatic
   CO2 [periplasm] ⇌ CO2 [cytosol]

356. Co2+ diffusion extracellular to periplasm
   Co2+ [extracellular space] ⇌ Co2+ [periplasm]

357. cobalt transport in/out via permease (no H+), periplasmatic
   Co2+ [cytosol] ⇌ Co2+ [periplasm]

358. L-Carnitine diffusion extracellular to periplasm
   L-Carnitine [extracellular space] ⇌ L-Carnitine [periplasm]

359. Carnitine/butyrobetaine antiporter, periplasmatic
   L-Carnitine [periplasm] + gamma-butyrobetaine [cytosol] ⇌ L-Carnitine [cytosol] + gamma-butyrobetaine [periplasm]

360. gamma-butyrobetaine diffusion extracellular to periplasm
   gamma-butyrobetaine [extracellular space] ⇌ gamma-butyrobetaine [periplasm]

361. beta-glucuronidase reaction product export cerivastatin-M1, periplasmatic
   cerivastatin-M1 [cytosol] → cerivastatin-M1 [periplasm]

362. cerivastatin-M1 diffusion extracellular to periplasm
   cerivastatin-M1 [extracellular space] ⇌ cerivastatin-M1 [periplasm]

363. beta-glucuronidase reaction product export cerivastatin-M23, periplasmatic
   cerivastatin-M23 [cytosol] → cerivastatin-M23 [periplasm]

364. cerivastatin-M23 diffusion extracellular to periplasm
   cerivastatin-M23 [extracellular space] ⇌ cerivastatin-M23 [periplasm]

365. cytosine diffusion extracellular to periplasm
   cytosine [extracellular space] ⇌ cytosine [periplasm]

366. cytosine transport in via proton symport, periplasmatic
   cytosine [periplasm] + H+ [periplasm] → cytosine [cytosol] + H+ [cytosol]

367. crotonobetaine diffusion extracellular to periplasm
   crotonobetaine [extracellular space] ⇌ crotonobetaine [periplasm]

368. Crotonobetaine transport, periplasmatic
   crotonobetaine [cytosol] → crotonobetaine [periplasm]

369. Cu2+ diffusion extracellular to periplasm
   Cu2+ [extracellular space] ⇌ Cu2+ [periplasm]

370. Copper transport via ABC system, periplasmatic
   ATP [cytosol] + Cu2+ [periplasm] + H2O [cytosol] → ADP [cytosol] + Cu2+ [cytosol] + H+ [cytosol] + phosphate [cytosol]

371. Copper export via ATPase, periplasmatic
   ATP [cytosol] + Cu2+ [cytosol] + H2O [cytosol] → ADP [cytosol] + Cu2+ [periplasm] + H+ [cytosol] + phosphate [cytosol]

372. cerivastatin-M1-glucuronide diffusion extracellular to periplasm
   cerivastatin-M1-glucuronide [extracellular space] ⇌ cerivastatin-M1-glucuronide [periplasm]

373. Glucuronate transport in via proton symport cerivastatin-M1-glucuronide, periplasmatic
   cerivastatin-M1-glucuronide [periplasm] + H+ [periplasm] → cerivastatin-M1-glucuronide [cytosol] + H+ [cytosol]

374. cerivastatin-M23-glucuronide diffusion extracellular to periplasm
   cerivastatin-M23-glucuronide [extracellular space] ⇌ cerivastatin-M23-glucuronide [periplasm]

375. Glucuronate transport in via proton symport cerivastatin-M23-glucuronide, periplasmatic
   cerivastatin-M23-glucuronide [periplasm] + H+ [periplasm] → cerivastatin-M23-glucuronide [cytosol] + H+ [cytosol]

376. Cyanate diffusion extracellular to periplasm
   Cyanate [extracellular space] ⇌ Cyanate [periplasm]

377. Cyanate transport via proton symport, periplasmatic
   Cyanate [periplasm] + H+ [periplasm] → Cyanate [cytosol] + H+ [cytosol]

378. Cytidine diffusion extracellular to periplasm
   Cytidine [extracellular space] ⇌ Cytidine [periplasm]

379. cytidine transport in via proton symport, periplasmatic
   Cytidine [periplasm] + H+ [periplasm] → Cytidine [cytosol] + H+ [cytosol]

380. Cytidine Transport in via Sodium Symport, periplasmatic
   Cytidine [periplasm] + Sodium [periplasm] → Cytidine [cytosol] + Sodium [cytosol]

381. Clonazepam diffusion extracellular to periplasm
   Clonazepam [extracellular space] ⇌ Clonazepam [periplasm]

382. Deaminated Amiodarone Glucuronide (M14) diffusion extracellular to periplasm
   Deaminated Amiodarone Glucuronide (M14) [extracellular space] ⇌ Deaminated Amiodarone Glucuronide (M14) [periplasm]

383. Glucuronate transport in via proton symport Deaminated Amiodarone Glucuronide (M14), periplasmatic
   Deaminated Amiodarone Glucuronide (M14) [periplasm] + H+ [periplasm] → Deaminated Amiodarone Glucuronide (M14) [cytosol] + H+ [cytosol]

384. beta-glucuronidase reaction product export Deaminated Amiodarone (M5), periplasmatic
   Deaminated Amiodarone (M5) [cytosol] → Deaminated Amiodarone (M5) [periplasm]

385. Deaminated Amiodarone (M5) diffusion extracellular to periplasm
   Deaminated Amiodarone (M5) [extracellular space] ⇌ Deaminated Amiodarone (M5) [periplasm]

386. 2-deoxyadenosine diffusion extracellular to periplasm
   2-deoxyadenosine [extracellular space] ⇌ 2-deoxyadenosine [periplasm]

387. deoxyadenosine transport in via proton symport reversible, periplasmatic
   2-deoxyadenosine [periplasm] + H+ [periplasm] ⇌ 2-deoxyadenosine [cytosol] + H+ [cytosol]

388. Diclofenac Acyl Glucuronide diffusion extracellular to periplasm
   Diclofenac Acyl Glucuronide [extracellular space] ⇌ Diclofenac Acyl Glucuronide [periplasm]

389. Glucuronate transport in via proton symport Diclofenac Acyl Glucuronide, periplasmatic
   Diclofenac Acyl Glucuronide [periplasm] + H+ [periplasm] → Diclofenac Acyl Glucuronide [cytosol] + H+ [cytosol]

390. beta-glucuronidase reaction product export Diclofenac, periplasmatic
   Diclofenac [cytosol] → Diclofenac [periplasm]

391. Diclofenac diffusion extracellular to periplasm
   Diclofenac [extracellular space] ⇌ Diclofenac [periplasm]

392. deoxycholic acid diffusion extracellular to periplasm
   deoxycholic acid [extracellular space] ⇌ deoxycholic acid [periplasm]

393. Deoxycytidine diffusion extracellular to periplasm
   Deoxycytidine [extracellular space] ⇌ Deoxycytidine [periplasm]

394. deoxycytidine transport in via proton symport reversible, periplasmatic
   Deoxycytidine [periplasm] + H+ [periplasm] ⇌ Deoxycytidine [cytosol] + H+ [cytosol]

395. Di-N-Desethylamiodarone Glucuronide Conjugate (DDEA_Glc)  diffusion extracellular to periplasm
   Di-N-Desethylamiodarone Glucuronide Conjugate (DDEA_Glc) [extracellular space] ⇌ Di-N-Desethylamiodarone Glucuronide Conjugate (DDEA_Glc) [periplasm]

396. Glucuronate transport in via proton symport Di-N-Desethylamiodarone Glucuronide Conjugate (DDEA_Glc), periplasmatic
   Di-N-Desethylamiodarone Glucuronide Conjugate (DDEA_Glc) [periplasm] + H+ [periplasm] → Di-N-Desethylamiodarone Glucuronide Conjugate (DDEA_Glc) [cytosol] + H+ [cytosol]

397. beta-glucuronidase reaction product export Di-N-Desethylamiodarone (DDEA), periplasmatic
   Di-N-Desethylamiodarone (DDEA) [cytosol] → Di-N-Desethylamiodarone (DDEA) [periplasm]

398. Di-N-Desethylamiodarone (DDEA)  diffusion extracellular to periplasm
   Di-N-Desethylamiodarone (DDEA) [extracellular space] ⇌ Di-N-Desethylamiodarone (DDEA) [periplasm]

399. Desmethylastemozole Glucuronide diffusion extracellular to periplasm
   Desmethylastemozole Glucuronide [extracellular space] ⇌ Desmethylastemozole Glucuronide [periplasm]

400. Glucuronate transport in via proton symport Desmethylastemozole Glucuronide, periplasmatic
   Desmethylastemozole Glucuronide [periplasm] + H+ [periplasm] → Desmethylastemozole Glucuronide [cytosol] + H+ [cytosol]

401. beta-glucuronidase reaction product export Desmethylastemizole, periplasmatic
   Desmethylastemizole [cytosol] → Desmethylastemizole [periplasm]

402. Desmethylastemizole diffusion extracellular to periplasm
   Desmethylastemizole [extracellular space] ⇌ Desmethylastemizole [periplasm]

403. Gemcitabine diffusion extracellular to periplasm
   Gemcitabine [extracellular space] ⇌ Gemcitabine [periplasm]

404. Cytidine Deaminase (Gemcitabine), periplasmatic
   Gemcitabine + H2O + H+ → 2,2-Difluorodeoxyuridine + Ammonium  (periplasm)

405. 2,2-Difluorodeoxyuridine diffusion extracellular to periplasm
   2,2-Difluorodeoxyuridine [extracellular space] ⇌ 2,2-Difluorodeoxyuridine [periplasm]

406. glycochenodeoxycholate diffusion extracellular to periplasm
   glycochenodeoxycholate [extracellular space] ⇌ glycochenodeoxycholate [periplasm]

407. Deoxyguanosine diffusion extracellular to periplasm
   Deoxyguanosine [extracellular space] ⇌ Deoxyguanosine [periplasm]

408. deoxyguanosine transport in via proton symport, periplasmatic
   Deoxyguanosine [periplasm] + H+ [periplasm] → Deoxyguanosine [cytosol] + H+ [cytosol]

409. 2,3-dihydroxicinnamic acid diffusion extracellular to periplasm
   2,3-dihydroxicinnamic acid [extracellular space] ⇌ 2,3-dihydroxicinnamic acid [periplasm]

410. 2,3-dihydroxicinnamic acid transport in via proton symport reversible, periplasmatic
   2,3-dihydroxicinnamic acid [periplasm] + H+ [periplasm] ⇌ 2,3-dihydroxicinnamic acid [cytosol] + H+ [cytosol]

411. 3-(2,3-Dihydroxyphenyl)propanoate diffusion extracellular to periplasm
   3-(2,3-Dihydroxyphenyl)propanoate [extracellular space] ⇌ 3-(2,3-Dihydroxyphenyl)propanoate [periplasm]

412. 3-(2,3-Dihydroxyphenyl)propanoate transport in via proton symport reversible, periplasmatic
   3-(2,3-Dihydroxyphenyl)propanoate [periplasm] + H+ [periplasm] ⇌ 3-(2,3-Dihydroxyphenyl)propanoate [cytosol] + H+ [cytosol]

413. Digoxin 16-Glucuronide diffusion extracellular to periplasm
   Digoxin 16-Glucuronide [extracellular space] ⇌ Digoxin 16-Glucuronide [periplasm]

414. Glucuronate transport in via proton symport Digoxin 16-Glucuronide, periplasmatic
   Digoxin 16-Glucuronide [periplasm] + H+ [periplasm] → Digoxin 16-Glucuronide [cytosol] + H+ [cytosol]

415. beta-glucuronidase reaction product export Digoxin, periplasmatic
   Digoxin [cytosol] → Digoxin [periplasm]

416. Digoxin diffusion extracellular to periplasm
   Digoxin [extracellular space] ⇌ Digoxin [periplasm]

417. Deoxyinosine diffusion extracellular to periplasm
   Deoxyinosine [extracellular space] ⇌ Deoxyinosine [periplasm]

418. deoxyinosine transport in via proton symport, periplasmatic
   Deoxyinosine [periplasm] + H+ [periplasm] → Deoxyinosine [cytosol] + H+ [cytosol]

419. Deleobuvir Glucuronide diffusion extracellular to periplasm
   Deleobuvir Glucuronide [extracellular space] ⇌ Deleobuvir Glucuronide [periplasm]

420. Glucuronate transport in via proton symport Deleobuvir Glucuronide, periplasmatic
   Deleobuvir Glucuronide [periplasm] + H+ [periplasm] → Deleobuvir Glucuronide [cytosol] + H+ [cytosol]

421. beta-glucuronidase reaction product export Deleobuvir, periplasmatic
   Deleobuvir [cytosol] → Deleobuvir [periplasm]

422. Deleobuvir diffusion extracellular to periplasm
   Deleobuvir [extracellular space] ⇌ Deleobuvir [periplasm]

423. Dimethylamine diffusion extracellular to periplasm
   Dimethylamine [extracellular space] ⇌ Dimethylamine [periplasm]

424. Dimethylamine transport via proton symport, reversible, periplasmatic
   Dimethylamine [periplasm] + H+ [periplasm] ⇌ Dimethylamine [cytosol] + H+ [cytosol]

425. Dimethyl sulfoxide diffusion extracellular to periplasm
   Dimethyl sulfoxide [extracellular space] ⇌ Dimethyl sulfoxide [periplasm]

426. Dimethyl sulfide diffusion extracellular to periplasm
   Dimethyl sulfide [extracellular space] ⇌ Dimethyl sulfide [periplasm]

427. beta-glucuronidase reaction product export 5-O-Desmethyl Donepezil, periplasmatic
   5-O-Desmethyl Donepezil [cytosol] → 5-O-Desmethyl Donepezil [periplasm]

428. 5-O-Desmethyl Donepezil diffusion extracellular to periplasm
   5-O-Desmethyl Donepezil [extracellular space] ⇌ 5-O-Desmethyl Donepezil [periplasm]

429. beta-glucuronidase reaction product export 6-O-Desmethyldonepezil, periplasmatic
   6-O-Desmethyldonepezil [cytosol] → 6-O-Desmethyldonepezil [periplasm]

430. 6-O-Desmethyldonepezil diffusion extracellular to periplasm
   6-O-Desmethyldonepezil [extracellular space] ⇌ 6-O-Desmethyldonepezil [periplasm]

431. Donepezil Metabolite M11 diffusion extracellular to periplasm
   Donepezil Metabolite M11 [extracellular space] ⇌ Donepezil Metabolite M11 [periplasm]

432. Glucuronate transport in via proton symport Donepezil Metabolite M11, periplasmatic
   Donepezil Metabolite M11 [periplasm] + H+ [periplasm] → Donepezil Metabolite M11 [cytosol] + H+ [cytosol]

433. Donepezil Metabolite M12 diffusion extracellular to periplasm
   Donepezil Metabolite M12 [extracellular space] ⇌ Donepezil Metabolite M12 [periplasm]

434. Glucuronate transport in via proton symport Donepezil Metabolite M12, periplasmatic
   Donepezil Metabolite M12 [periplasm] + H+ [periplasm] → Donepezil Metabolite M12 [cytosol] + H+ [cytosol]

435. Donepezil Metabolite M13 diffusion extracellular to periplasm
   Donepezil Metabolite M13 [extracellular space] ⇌ Donepezil Metabolite M13 [periplasm]

436. Glucuronate transport in via proton symport Donepezil Metabolite M13, periplasmatic
   Donepezil Metabolite M13 [periplasm] + H+ [periplasm] → Donepezil Metabolite M13 [cytosol] + H+ [cytosol]

437. Donepezil Metabolite M14 diffusion extracellular to periplasm
   Donepezil Metabolite M14 [extracellular space] ⇌ Donepezil Metabolite M14 [periplasm]

438. Glucuronate transport in via proton symport Donepezil Metabolite M14, periplasmatic
   Donepezil Metabolite M14 [periplasm] + H+ [periplasm] → Donepezil Metabolite M14 [cytosol] + H+ [cytosol]

439. beta-glucuronidase reaction product export Donepezil Metabolite M9, periplasmatic
   Donepezil Metabolite M9 [cytosol] → Donepezil Metabolite M9 [periplasm]

440. Donepezil Metabolite M9 diffusion extracellular to periplasm
   Donepezil Metabolite M9 [extracellular space] ⇌ Donepezil Metabolite M9 [periplasm]

441. Etravarine Dihydroxylated Glucuronide diffusion extracellular to periplasm
   Etravarine Dihydroxylated Glucuronide [extracellular space] ⇌ Etravarine Dihydroxylated Glucuronide [periplasm]

442. Glucuronate transport in via proton symport Etravarine Dihydroxylated Glucuronide, periplasmatic
   Etravarine Dihydroxylated Glucuronide [periplasm] + H+ [periplasm] → Etravarine Dihydroxylated Glucuronide [cytosol] + H+ [cytosol]

443. beta-glucuronidase reaction product export Etravarine Dihydroxylated (M4  M5  M6), periplasmatic
   Etravarine Dihydroxylated (M4, M5, M6) [cytosol] → Etravarine Dihydroxylated (M4, M5, M6) [periplasm]

444. Etravarine Dihydroxylated (M4, M5, M6) diffusion extracellular to periplasm
   Etravarine Dihydroxylated (M4, M5, M6) [extracellular space] ⇌ Etravarine Dihydroxylated (M4, M5, M6) [periplasm]

445. Dihydroxyvoriconazole Glucuronide diffusion extracellular to periplasm
   Dihydroxyvoriconazole Glucuronide [extracellular space] ⇌ Dihydroxyvoriconazole Glucuronide [periplasm]

446. Glucuronate transport in via proton symport Dihydroxyvoriconazole Glucuronide, periplasmatic
   Dihydroxyvoriconazole Glucuronide [periplasm] + H+ [periplasm] → Dihydroxyvoriconazole Glucuronide [cytosol] + H+ [cytosol]